Pseudomonas_aeruginosa_RSW8_SEED_model (liaochen1988/Source_code_for_Pseudomonas_Metabolomics_Paper): Glycerolipid metabolism
Organism: Pseudomonas aeruginosa
4 reactions and 18 genes.
The model file names no subsystems; reactions are grouped by the subsystem or pathway that their identifiers have in BiGG, VMH, KEGG or MetaCyc, so a group may be only a fragment of its pathway.

reaction | equation | compartment | EC | gene rule | PMID
rxn00615_c0: ATP:glycerol 3-phosphotransferase | ATP + Glycerol <-> ADP + H+ + Glycerol-3-phosphate | cytosol_0 | 2.7.1.30 | fig|287.6647.peg.2125 or fig|287.6647.peg.1507 or fig|287.6647.peg.1504 | -
rxn00763_c0: Glycerol:NAD+ oxidoreductase | NAD + Glycerol <-> NADH + H+ + D-Glyceraldehyde | cytosol_0 | 1.1.1.-, 1.1.1.1, 1.1.1.21 | fig|287.6647.peg.3490 or fig|287.6647.peg.6188 or fig|287.6647.peg.3277 or fig|287.6647.peg.3626 or fig|287.6647.peg.6466 or fig|287.6647.peg.4609 | -
rxn01286_c0: D-Glyceraldehyde:NAD+ oxidoreductase | H2O + NAD + D-Glyceraldehyde -> NADH + 2 H+ + Glycerate | cytosol_0 | 1.2.1.3 | fig|287.6647.peg.6348 or fig|287.6647.peg.3633 or fig|287.6647.peg.242 or fig|287.6647.peg.1587 or fig|287.6647.peg.427 or fig|287.6647.peg.3484 or fig|287.6647.peg.1014 or fig|287.6647.peg.832 | -
rxn02235_c0: propane-1,3-diol:NAD+ 1-oxidoreductase | NAD + 1,3-Propanediol <-> NADH + H+ + 3-Hydroxypropanal | cytosol_0 | 1.1.1.202 | fig|287.6647.peg.3372 or fig|287.6647.peg.3372 | -